Pathway: Biosynthesis of secondary metabolites - Notothenia coriiceps (black rockcod) (part 1 of 2)
KEGG pathway ncc01110
Organism: Notothenia coriiceps (black rockcod) (Eukaryotes > Animals > Fishes > other Teleostei)
Genes are placed on KEGG's reference pathway by orthology. The organism may not use every step.
Class: Pathway map

[Heme biosynthesis, animals and fungi, glycine => heme (module M00868, complete in this genome)]
1. Glycine <=> 5-Aminolevulinate. Succinyl-CoA + Glycine <=> 5-Aminolevulinate + CoA + CO2 (R00830, EC 2.3.1.37). Catalysed by 5-aminolevulinate synthase: alas1 (104948607), alas2 (104956593), 104958737.
2. 5-Aminolevulinate <=> Porphobilinogen. 2 5-Aminolevulinate <=> Porphobilinogen + 2 H2O (R00036, EC 4.2.1.24). Catalysed by porphobilinogen synthase: alad (104944145).
3. Porphobilinogen <=> Hydroxymethylbilane. 4 Porphobilinogen + H2O <=> Hydroxymethylbilane + 4 Ammonia (R00084, EC 2.5.1.61). Catalysed by hydroxymethylbilane synthase: hmbsb (104953460).
4. Hydroxymethylbilane <=> Uroporphyrinogen III. Hydroxymethylbilane <=> Uroporphyrinogen III + H2O (R03165, EC 4.2.1.75). Catalysed by uroporphyrinogen-III synthase: uros (104959038).
5. Uroporphyrinogen III <=> Coproporphyrinogen III. Uroporphyrinogen III <=> Coproporphyrinogen III + 4 CO2 (R03197, EC 4.1.1.37). Catalysed by uroporphyrinogen decarboxylase: urod (104965291).
6. Coproporphyrinogen III <=> Protoporphyrinogen IX. Coproporphyrinogen III + Oxygen <=> Protoporphyrinogen IX + 2 CO2 + 2 H2O (R03220, EC 1.3.3.3). Catalysed by coproporphyrinogen III oxidase: cpox (104965938).
7. Protoporphyrinogen IX <=> Protoporphyrin. Protoporphyrinogen IX + 3 Oxygen <=> Protoporphyrin + 3 Hydrogen peroxide (R03222, EC 1.3.3.4). Catalysed by protoporphyrinogen/coproporphyrinogen III oxidase: ppox (104941094).
8. Protoporphyrin <=> Heme. Protoporphyrin + Fe2+ <=> Heme + 2 H+ (R00310, EC 4.98.1.1). Catalysed by protoporphyrin/coproporphyrin ferrochelatase: fech (104944496).

[C10-C20 isoprenoid biosynthesis, non-plant eukaryotes (module M00367, complete in this genome)]
1. Dimethylallyl diphosphate + Isopentenyl diphosphate <=> Geranyl diphosphate. Dimethylallyl diphosphate + Isopentenyl diphosphate <=> Diphosphate + Geranyl diphosphate (R01658, EC 2.5.1.1). Catalysed by farnesyl diphosphate synthase: fdps (104958849); geranylgeranyl diphosphate synthase, type III: ggps1 (104960300).
2. Geranyl diphosphate + Isopentenyl diphosphate <=> trans,trans-Farnesyl diphosphate. Geranyl diphosphate + Isopentenyl diphosphate <=> Diphosphate + trans,trans-Farnesyl diphosphate (R02003, EC 2.5.1.10). Catalysed by farnesyl diphosphate synthase: fdps; geranylgeranyl diphosphate synthase, type III: ggps1.
3. trans,trans-Farnesyl diphosphate + Isopentenyl diphosphate <=> Geranylgeranyl diphosphate. trans,trans-Farnesyl diphosphate + Isopentenyl diphosphate <=> Diphosphate + Geranylgeranyl diphosphate (R02061, EC 2.5.1.29). Catalysed by geranylgeranyl diphosphate synthase, type III: ggps1.

[Photorespiration (module M00532, partly present)]
1. D-Ribulose 1,5-bisphosphate <=> 2-Phosphoglycolate + 3-Phospho-D-glycerate. Reaction R03140. No gene is listed for this step.
2. 2-Phosphoglycolate <=> Glycolate. 2-Phosphoglycolate + H2O <=> Glycolate + Orthophosphate (R01334, EC 3.1.3.18). Catalysed by phosphoglycolate phosphatase: pgp (104957177).
3. Glycolate + Oxygen <=> Glyoxylate + Hydrogen peroxide (R00475, EC 1.1.3.15). Catalysed by (S)-2-hydroxy-acid oxidase: 104956923, hao1 (104957628).
4. Hydrogen peroxide <=> Oxygen. Reaction R00009. No gene is listed for this step.
5. From the product of step 3: Glyoxylate + L-Glutamate <=> 2-Oxoglutarate + Glycine. Glycine + 2-Oxoglutarate <=> Glyoxylate + L-Glutamate (R00372, EC 2.6.1.44). Catalysed by alanine-glyoxylate transaminase / (R)-3-amino-2-methylpropionate-pyruvate transaminase: 104961016, agxt2 (104961017); alanine-glyoxylate transaminase / serine-glyoxylate transaminase / serine-pyruvate transaminase: agxta (104941658), agxtb (104957881).
  Alternative to step 5: Glyoxylate => Glycine. L-Alanine + Glyoxylate <=> Pyruvate + Glycine (R00369, EC 2.6.1.44). Catalysed by alanine-glyoxylate transaminase / (R)-3-amino-2-methylpropionate-pyruvate transaminase: 104961016, agxt2; alanine-glyoxylate transaminase / serine-glyoxylate transaminase / serine-pyruvate transaminase: agxta, agxtb.
6. Glycine <=> L-Serine. 5,10-Methylenetetrahydrofolate + Glycine + H2O <=> Tetrahydrofolate + L-Serine (R00945, EC 2.1.2.1). Catalysed by glycine hydroxymethyltransferase: shmt2 (104950335), shmt1 (104959924), 104966948.
7. L-Serine + Glyoxylate <=> Hydroxypyruvate + Glycine (R00588, EC 2.6.1.45). Catalysed by alanine-glyoxylate transaminase / serine-glyoxylate transaminase / serine-pyruvate transaminase: agxta, agxtb.
8. Hydroxypyruvate <=> D-Glycerate. D-Glycerate + NAD+ <=> Hydroxypyruvate + NADH + H+ (R01388, EC 1.1.1.81). Catalysed by glyoxylate/hydroxypyruvate reductase: grhpra (104945892), grhprb (104947241). Alternatively: D-Glycerate + NADP+ <=> Hydroxypyruvate + NADPH + H+ (R01392, EC 1.1.1.79, 1.1.1.81). Catalysed by glyoxylate/hydroxypyruvate reductase: grhpra, grhprb.
9. D-Glycerate <=> 3-Phospho-D-glycerate. Reaction R01514. No gene is listed for this step.
10. From the product of step 7: Glycine <=> Ammonia. Glycine + Tetrahydrofolate + NAD+ <=> 5,10-Methylenetetrahydrofolate + Ammonia + CO2 + NADH + H+ (R01221, EC 1.4.1.27). Catalysed by glycine cleavage system P protein (glycine dehydrogenase): gldc (104945678); glycine cleavage system T protein (aminomethyltransferase): amt (104966935); glycine cleavage system H protein: 104959204, gcshb (104962989).

[C5 isoprenoid biosynthesis, mevalonate pathway (module M00095, partly present)]
1. Acetyl-CoA <=> Acetoacetyl-CoA. 2 Acetyl-CoA <=> CoA + Acetoacetyl-CoA (R00238, EC 2.3.1.16, 2.3.1.9). Catalysed by acetyl-CoA C-acetyltransferase: acat2 (104947003), acat1 (104950759); acetyl-CoA acyltransferase 2: acaa2 (104956691); acetyl-CoA acyltransferase: hadhb (104960957); acetyl-CoA acyltransferase 1: acaa1 (104959411).
2. Acetoacetyl-CoA + Acetyl-CoA <=> (S)-3-Hydroxy-3-methylglutaryl-CoA. (S)-3-Hydroxy-3-methylglutaryl-CoA + CoA <=> Acetyl-CoA + H2O + Acetoacetyl-CoA (R01978, EC 2.3.3.10). Catalysed by hydroxymethylglutaryl-CoA synthase: hmgcs1 (104959461).
3. (S)-3-Hydroxy-3-methylglutaryl-CoA <=> (R)-Mevalonate. (R)-Mevalonate + CoA + 2 NADP+ <=> (S)-3-Hydroxy-3-methylglutaryl-CoA + 2 NADPH + 2 H+ (R02082, EC 1.1.1.34). Catalysed by hydroxymethylglutaryl-CoA reductase (NADPH): 104951831, hmgcr (104964565).
4. (R)-Mevalonate <=> (R)-5-Phosphomevalonate. ATP + (R)-Mevalonate <=> ADP + (R)-5-Phosphomevalonate (R02245, EC 2.7.1.36). Catalysed by mevalonate kinase: mvk (104945025).
5. (R)-5-Phosphomevalonate <=> (R)-5-Diphosphomevalonate. Reaction R03245. No gene is listed for this step.
6. (R)-5-Diphosphomevalonate <=> Isopentenyl diphosphate. ATP + (R)-5-Diphosphomevalonate <=> ADP + Orthophosphate + Isopentenyl diphosphate + CO2 (R01121, EC 4.1.1.33). Catalysed by diphosphomevalonate decarboxylase: mvda (104964891).
7. Isopentenyl diphosphate <=> Dimethylallyl diphosphate (R01123, EC 5.3.3.2). Catalysed by isopentenyl-diphosphate Delta-isomerase: idi1 (104949244).

[Glyoxylate cycle (module M00012, partly present)]
1. Acetyl-CoA + Oxaloacetate <=> Citrate. Citrate + CoA <=> Acetyl-CoA + H2O + Oxaloacetate (R00351, EC 2.3.3.1). Catalysed by citrate synthase: cs (104957256).
2. Citrate <=> cis-Aconitate. Citrate <=> cis-Aconitate + H2O (R01325, EC 4.2.1.3). Catalysed by aconitate hydratase: aco2 (104956181), aco1 (104961320).
3. cis-Aconitate <=> Isocitrate. Isocitrate <=> cis-Aconitate + H2O (R01900, EC 4.2.1.3). Catalysed by aconitate hydratase: aco2, aco1.
4. Isocitrate <=> Glyoxylate. Reaction R00479. No gene is listed for this step.
5. Acetyl-CoA + Glyoxylate => (S)-Malate. Reaction R00472 or R00473 then R10612. No gene is listed for this step.
6. (S)-Malate <=> Oxaloacetate. (S)-Malate + NAD+ <=> Oxaloacetate + NADH + H+ (R00342, EC 1.1.1.37). Catalysed by malate dehydrogenase: mdh1 (104942001), 104942739; malate dehydrogenase: mdh2 (104955197).

[Ornithine-ammonia cycle (module M00978, partly present)]
1. Ammonia <=> L-Glutamine. ATP + L-Glutamate + Ammonia <=> ADP + Orthophosphate + L-Glutamine (R00253, EC 6.3.1.2). Catalysed by glutamine synthetase: glula (104941255), 104948992, 104967135.
2. L-Glutamine <=> Carbamoyl phosphate. Reaction R00575. No gene is listed for this step.
3. Carbamoyl phosphate <=> L-Citrulline. Carbamoyl phosphate + L-Ornithine <=> Orthophosphate + L-Citrulline (R01398, EC 2.1.3.3). Catalysed by ornithine carbamoyltransferase: otc (104951951).
4. L-Citrulline <=> N-(L-Arginino)succinate. ATP + L-Citrulline + L-Aspartate <=> AMP + Diphosphate + N-(L-Arginino)succinate (R01954, EC 6.3.4.5). Catalysed by argininosuccinate synthase: ass1 (104953610).
5. N-(L-Arginino)succinate <=> L-Arginine. Reaction R01086. No gene is listed for this step.
6. L-Arginine <=> CO2 + Ammonia. Reaction R13308. No gene is listed for this step.

[Further reactions]
  Obtusifoliol <=> 4alpha-Methyl-5alpha-ergosta-8,14,24(28)-trien-3beta-ol. Obtusifoliol + 3 [Reduced NADPH---hemoprotein reductase] + 3 Oxygen <=> 4alpha-Methyl-5alpha-ergosta-8,14,24(28)-trien-3beta-ol + Formate + 3 [Oxidized NADPH---hemoprotein reductase] + 4 H2O (R05731, EC 1.14.14.154). Catalysed by sterol 14alpha-demethylase: cyp51a1 (104962954).
  4alpha-Methyl-5alpha-ergosta-8,14,24(28)-trien-3beta-ol <=> 4alpha-Methylfecosterol. 4alpha-Methyl-5alpha-ergosta-8,14,24(28)-trien-3beta-ol + NADPH + H+ <=> 4alpha-Methylfecosterol + NADP+ (R07483, EC 1.3.1.70). Catalysed by Delta14-sterol reductase: 104954428, tm7sf2 (104954430).
  4alpha-Methylfecosterol <=> 24-Methylenelophenol (R07484, EC 5.3.3.5). Catalysed by cholestenol Delta-isomerase: ebp (104941566).
  Isofucosterol <=> beta-Sitosterol. Isofucosterol + NADPH + H+ <=> beta-Sitosterol + NADP+ (R07488, EC 1.3.1.-). Catalysed by Delta24-sterol reductase: dhcr24 (104962697).
  24-Methylenecholesterol <=> Campesterol. 24-Methylenecholesterol + NADPH + H+ <=> Campesterol + NADP+ (R07493, EC 1.3.1.-). Catalysed by Delta24-sterol reductase: dhcr24.
  trans,trans-Farnesyl diphosphate <=> Presqualene diphosphate. 2 trans,trans-Farnesyl diphosphate <=> Diphosphate + Presqualene diphosphate (R00702, EC 2.5.1.21). Catalysed by farnesyl-diphosphate farnesyltransferase: fdft1 (104947343).
  Presqualene diphosphate <=> Squalene. Presqualene diphosphate + NADPH + H+ <=> Diphosphate + Squalene + NADP+ (R02872, EC 2.5.1.21). Catalysed by farnesyl-diphosphate farnesyltransferase: fdft1.
  Squalene <=> (S)-2,3-Epoxysqualene. Squalene + Oxygen + [Reduced NADPH---hemoprotein reductase] <=> (S)-2,3-Epoxysqualene + [Oxidized NADPH---hemoprotein reductase] + H2O (R02874, EC 1.14.14.17). Catalysed by squalene monooxygenase: sqle (104964943).
  Lanosterol <=> 4,4-Dimethyl-5alpha-cholesta-8,14,24-trien-3beta-ol. Lanosterol + 3 [Reduced NADPH---hemoprotein reductase] + 3 Oxygen <=> 4,4-Dimethyl-5alpha-cholesta-8,14,24-trien-3beta-ol + Formate + 3 [Oxidized NADPH---hemoprotein reductase] + 4 H2O (R05640, EC 1.14.14.154). Catalysed by sterol 14alpha-demethylase: cyp51a1.
  4,4-Dimethyl-5alpha-cholesta-8,14,24-trien-3beta-ol <=> 14-Demethyllanosterol. 14-Demethyllanosterol + NADP+ <=> 4,4-Dimethyl-5alpha-cholesta-8,14,24-trien-3beta-ol + NADPH + H+ (R05639, EC 1.3.1.70). Catalysed by Delta14-sterol reductase: 104954428, tm7sf2; Delta14-sterol reductase (lamin-B receptor): 104949272.
  14-Demethyllanosterol <=> 4alpha-Methylzymosterol-4-carboxylate. 14-Demethyllanosterol + 6 Ferrocytochrome b5 + 3 Oxygen + 6 H+ <=> 4alpha-Methylzymosterol-4-carboxylate + 6 Ferricytochrome b5 + 4 H2O (R07509, EC 1.14.18.9). Catalysed by methylsterol monooxygenase: 104962899.
  4alpha-Methylzymosterol-4-carboxylate <=> 3-Keto-4-methylzymosterol. 4alpha-Methylzymosterol-4-carboxylate + NADP+ <=> 3-Keto-4-methylzymosterol + NADPH + H+ + CO2 (R07494, EC 1.1.1.170). Catalysed by sterol-4alpha-carboxylate 3-dehydrogenase (decarboxylating): nsdhl (104948435).
  3-Keto-4-methylzymosterol <=> 4alpha-Methylzymosterol. 3-Keto-4-methylzymosterol + NADPH + H+ <=> 4alpha-Methylzymosterol + NADP+ (R07495, EC 1.1.1.270). Catalysed by 17beta-estradiol 17-dehydrogenase / 3beta-hydroxysteroid 3-dehydrogenase: hsd17b7 (104948248), 104967182.
  4alpha-Methylzymosterol <=> 4alpha-Carboxy-5alpha-cholesta-8,24-dien-3beta-ol. 4alpha-Methylzymosterol + 6 Ferrocytochrome b5 + 3 Oxygen + 6 H+ <=> 4alpha-Carboxy-5alpha-cholesta-8,24-dien-3beta-ol + 6 Ferricytochrome b5 + 4 H2O (R12403, EC 1.14.18.9). Catalysed by methylsterol monooxygenase: 104962899.
  4alpha-Carboxy-5alpha-cholesta-8,24-dien-3beta-ol <=> Zymosterone. 4alpha-Carboxy-5alpha-cholesta-8,24-dien-3beta-ol + NADP+ <=> Zymosterone + NADPH + H+ + CO2 (R12404, EC 1.1.1.170). Catalysed by sterol-4alpha-carboxylate 3-dehydrogenase (decarboxylating): nsdhl.
  Zymosterone <=> Zymosterol. Zymosterone + NADPH + H+ <=> Zymosterol + NADP+ (R12405, EC 1.1.1.270). Catalysed by 17beta-estradiol 17-dehydrogenase / 3beta-hydroxysteroid 3-dehydrogenase: hsd17b7, 104967182.
  OPC8-CoA <=> trans-2-Enoyl-OPC8-CoA. OPC8-CoA + FAD <=> trans-2-Enoyl-OPC8-CoA + FADH2 (R07888, EC 1.3.3.6). Catalysed by acyl-CoA oxidase: acox1 (104944575).
  3-Oxo-OPC8-CoA <=> OPC6-CoA. OPC6-CoA + Acetyl-CoA <=> CoA + 3-Oxo-OPC8-CoA (R07891, EC 2.3.1.16). Catalysed by acetyl-CoA acyltransferase 1: acaa1.
  OPC6-CoA <=> trans-2-Enoyl-OPC6-CoA. OPC6-CoA + FAD <=> trans-2-Enoyl-OPC6-CoA + FADH2 (R07892, EC 1.3.3.6). Catalysed by acyl-CoA oxidase: acox1.
  3-Oxo-OPC6-CoA <=> OPC4-CoA. OPC4-CoA + Acetyl-CoA <=> CoA + 3-Oxo-OPC6-CoA (R07895, EC 2.3.1.16). Catalysed by acetyl-CoA acyltransferase 1: acaa1.
  OPC4-CoA <=> trans-2-Enoyl-OPC4-CoA. OPC4-CoA + FAD <=> trans-2-Enoyl-OPC4-CoA + FADH2 (R07896, EC 1.3.3.6). Catalysed by acyl-CoA oxidase: acox1.
  3-Oxo-OPC4-CoA <=> (+)-7-Isojasmonic acid CoA. (+)-7-Isojasmonic acid CoA + Acetyl-CoA <=> CoA + 3-Oxo-OPC4-CoA (R07899, EC 2.3.1.16). Catalysed by acetyl-CoA acyltransferase 1: acaa1.
  3-Methyl-2-oxobutanoic acid <=> L-Valine. L-Valine + 2-Oxoglutarate <=> 3-Methyl-2-oxobutanoic acid + L-Glutamate (R01214, EC 2.6.1.42). Catalysed by branched-chain amino acid aminotransferase: bcat2 (104954395).
  (S)-3-Methyl-2-oxopentanoic acid <=> L-Isoleucine. L-Isoleucine + 2-Oxoglutarate <=> (S)-3-Methyl-2-oxopentanoic acid + L-Glutamate (R02199, EC 2.6.1.42). Catalysed by branched-chain amino acid aminotransferase: bcat2.
  L-Glutamate <=> L-Glutamyl-tRNA(Glu). tRNA(Glu) + L-Glutamate + ATP <=> L-Glutamyl-tRNA(Glu) + Diphosphate + AMP (R05578, EC 6.1.1.17). Catalysed by glutamyl-tRNA synthetase: ears2 (104951408).
  alpha-D-Sedoheptulopyranose 7-phosphate <=> 2-epi-5-epi-Valiolone. alpha-D-Sedoheptulopyranose 7-phosphate <=> 2-epi-5-epi-Valiolone + Orthophosphate (R10937, EC 4.2.3.152). Catalysed by 2-epi-5-epi-valiolone synthase: eevs (104966975).
  FMN <=> FAD. ATP + FMN <=> Diphosphate + FAD (R00161, EC 2.7.7.2). Catalysed by FAD synthetase: flad1 (104962178).
  4-Hydroxybenzoate + all-trans-Polyprenyl diphosphate <=> 4-Hydroxy-3-polyprenylbenzoate. all-trans-Polyprenyl diphosphate + 4-Hydroxybenzoate <=> 4-Hydroxy-3-polyprenylbenzoate + Diphosphate (R05000, EC 2.5.1.39). Catalysed by 4-hydroxybenzoate polyprenyltransferase: coq2 (104963522).
  2-Methoxy-6-all-trans-polyprenyl-1,4-benzoquinol <=> 5-Methoxy-2-methyl-3-(all-trans-polyprenyl)benzene-1,4-diol. S-Adenosyl-L-methionine + 2-Methoxy-6-all-trans-polyprenyl-1,4-benzoquinol <=> S-Adenosyl-L-homocysteine + 5-Methoxy-2-methyl-3-(all-trans-polyprenyl)benzene-1,4-diol (R09737, EC 2.1.1.201). Catalysed by 2-methoxy-6-polyprenyl-1,4-benzoquinol methylase: coq5 (104959466).
  5-Methoxy-2-methyl-3-(all-trans-polyprenyl)benzene-1,4-diol <=> 3-Demethylubiquinol. 5-Methoxy-2-methyl-3-(all-trans-polyprenyl)benzene-1,4-diol + Reduced acceptor + Oxygen <=> 3-Demethylubiquinol + Acceptor + H2O (R12067, EC 1.14.99.60). Catalysed by 3-demethoxyubiquinol 3-hydroxylase: coq7 (104941205).
  D-Fructose 6-phosphate <=> D-Mannose 6-phosphate. D-Mannose 6-phosphate <=> D-Fructose 6-phosphate (R00772, EC 5.3.1.8). Catalysed by mannose-6-phosphate isomerase: mpi (104962682).
  D-Mannose 6-phosphate <=> D-Mannose 1-phosphate (R01818, EC 5.4.2.8). Catalysed by phosphomannomutase: 104963811.
  D-Mannose 1-phosphate <=> GDP-mannose. GTP + D-Mannose 1-phosphate <=> Diphosphate + GDP-mannose (R00885, EC 2.7.7.13). Catalysed by mannose-1-phosphate guanylyltransferase: gmppb (104959240), gmppa (104967492).
  L-Methionine <=> S-Adenosyl-L-methionine. Orthophosphate + Diphosphate + S-Adenosyl-L-methionine <=> ATP + L-Methionine + H2O (R00177, EC 2.5.1.6). Catalysed by S-adenosylmethionine synthetase: mat2a (104941595), 104942916, 104943167, mat2al (104960869), 104962506.
  L-Aspartate <=> beta-Alanine. L-Aspartate <=> beta-Alanine + CO2 (R00489, EC 4.1.1.11, 4.1.1.15). Catalysed by glutamate decarboxylase: gad2 (104942371), gad1 (104948271), 104951971; sulfinoalanine decarboxylase / aspartate 1-decarboxylase: csad (104952550).
  dTDP-glucose <=> dTDP-4-oxo-6-deoxy-D-glucose. dTDP-glucose <=> dTDP-4-oxo-6-deoxy-D-glucose + H2O (R06513, EC 4.2.1.46). Catalysed by dTDP-glucose 4,6-dehydratase: tgds (104962295).
  Phenylpyruvate <=> L-Phenylalanine. L-Phenylalanine + 2-Oxoglutarate <=> Phenylpyruvate + L-Glutamate (R00694, EC 2.6.1.1, 2.6.1.5). Catalysed by tyrosine aminotransferase: 104943972, tat (104953409); aspartate aminotransferase, cytoplasmic: got1 (104955140), got1l1 (104963284); aspartate aminotransferase, mitochondrial: 104955437.
  24-Methylenecholesterol <=> 24-epi-Campesterol. 24-Methylenecholesterol + NADPH + H+ <=> 24-epi-Campesterol + NADP+ (R11096, EC 1.3.1.-). Catalysed by Delta24-sterol reductase: dhcr24.
  trans,trans-Farnesyl diphosphate <=> ditrans,polycis-Polyprenyl diphosphate. trans,trans-Farnesyl diphosphate + n Isopentenyl diphosphate <=> ditrans,polycis-Polyprenyl diphosphate + n Diphosphate (R05556, EC 2.5.1.87). Catalysed by ditrans,polycis-polyprenyl diphosphate synthase: 104959484; dehydrodolichyl diphosphate syntase complex subunit NUS1: 104940985, nus1 (104957329).
  trans,trans-Farnesyl diphosphate <=> all-trans-Decaprenyl diphosphate. trans,trans-Farnesyl diphosphate + 7 Isopentenyl diphosphate <=> all-trans-Decaprenyl diphosphate + 7 Diphosphate (R09249, EC 2.5.1.91). Catalysed by decaprenyl-diphosphate synthase subunit 1: pdss1 (104942376); decaprenyl-diphosphate synthase subunit 2: pdss2 (104958606).
  trans,trans-Farnesyl diphosphate <=> S-Farnesyl protein. trans,trans-Farnesyl diphosphate + Protein-cysteine <=> S-Farnesyl protein + Diphosphate (R09844, EC 2.5.1.58). Catalysed by protein farnesyltransferase subunit beta: fntb (104949856).
  S-Farnesyl protein <=> Protein C-terminal S-farnesyl-L-cysteine. S-Farnesyl protein + H2O <=> Protein C-terminal S-farnesyl-L-cysteine + Peptide (R09845, EC 3.4.24.84). Catalysed by STE24 endopeptidase: zmpste24 (104962200); intramembrane prenyl-peptidase: rce1 (104967330).
  Protein C-terminal S-farnesyl-L-cysteine <=> Protein C-terminal S-farnesyl-L-cysteine methyl ester. S-Adenosyl-L-methionine + Protein C-terminal S-farnesyl-L-cysteine <=> S-Adenosyl-L-homocysteine + Protein C-terminal S-farnesyl-L-cysteine methyl ester (R04496, EC 2.1.1.100). Catalysed by protein-S-isoprenylcysteine O-methyltransferase: icmt (104943661).
  Farnesylcysteine <=> 2-trans,6-trans-Farnesal. Farnesylcysteine + Oxygen + H2O <=> 2-trans,6-trans-Farnesal + L-Cysteine + Hydrogen peroxide (R09562, EC 1.8.3.5, 1.8.3.6). Catalysed by prenylcysteine oxidase / farnesylcysteine lyase: pcyox1 (104961020).
  Lanosterol <=> 4,4-Dimethyl-5alpha-cholesta-8,14,24-trien-3beta-ol. Lanosterol + 6 Reduced ferredoxin + 6 H+ + 3 Oxygen <=> 4,4-Dimethyl-5alpha-cholesta-8,14,24-trien-3beta-ol + Formate + 6 Oxidized ferredoxin + 4 H2O (R12323, EC 1.14.15.36). Catalysed by sterol 14alpha-demethylase: cyp51a1.
  Zymosterol <=> 5alpha-Cholest-8-en-3beta-ol. Zymosterol + NADPH + H+ <=> 5alpha-Cholest-8-en-3beta-ol + NADP+ (R07498, EC 1.3.1.72). Catalysed by Delta24-sterol reductase: dhcr24.
  Acyl-carrier protein + Malonyl-CoA <=> Malonyl-[acyl-carrier protein]. Malonyl-CoA + Acyl-carrier protein <=> CoA + Malonyl-[acyl-carrier protein] (R01626, EC 2.3.1.39). Catalysed by [acyl-carrier-protein] S-malonyltransferase: mcat (104950107).
  Acetyl-CoA + Oxaloacetate <=> Citrate. ATP + Citrate + CoA <=> ADP + Orthophosphate + Acetyl-CoA + Oxaloacetate (R00352, EC 2.3.3.8). Catalysed by ATP citrate (pro-S)-lyase: aclya (104949162), 104967624.
  Acetyl-CoA <=> Malonyl-CoA. ATP + Acetyl-CoA + HCO3- <=> ADP + Orthophosphate + Malonyl-CoA (R00742, EC 6.4.1.2). Catalysed by acetyl-CoA carboxylase / biotin carboxylase 2: acacb (104945029); acetyl-CoA carboxylase / biotin carboxylase 1: acaca (104950802).
  Acetaldehyde <=> Acetate. Acetaldehyde + NAD+ + H2O <=> Acetate + NADH + H+ (R00710, EC 1.2.1.3). Catalysed by aldehyde dehydrogenase (NAD+): 104944191, 104957501, 104957502, aldh3a2b (104958813), 104960140; aldehyde dehydrogenase family 9 member A1: 104949684, aldh9a1 (104957497); aldehyde dehydrogenase family 7 member A1: aldh7a1 (104947674).
  Acetate <=> Acetyl-CoA. ATP + Acetate + CoA <=> AMP + Diphosphate + Acetyl-CoA (R00235, EC 6.2.1.1). Catalysed by acetyl-CoA synthetase: acss2 (104948566), acss1 (104951067).
  Propanoyl-CoA + Acetyl-CoA <=> 2-Methylacetoacetyl-CoA. Propanoyl-CoA + Acetyl-CoA <=> CoA + 2-Methylacetoacetyl-CoA (R00927, EC 2.3.1.16). Catalysed by acetyl-CoA acyltransferase 2: acaa2; acetyl-CoA acyltransferase: hadhb; acetyl-CoA acyltransferase 1: acaa1.
  cis-beta-D-Glucosyl-2-hydroxycinnamate <=> cis-2-Hydroxycinnamate. cis-beta-D-Glucosyl-2-hydroxycinnamate + H2O <=> cis-2-Hydroxycinnamate + D-Glucose (R04998, EC 3.2.1.21). Catalysed by beta-glucosidase: gba3 (104968198).
  Acetaldehyde <=> Acetate. Acetaldehyde + NADP+ + H2O <=> Acetate + NADPH + H+ (R00711, EC 1.2.1.5). Catalysed by aldehyde dehydrogenase (NAD(P)+): aldh3b4 (104945033), aldh3b1 (104953135).
  Very-long-chain acyl-CoA + Malonyl-CoA <=> Very-long-chain 3-oxoacyl-CoA. Very-long-chain acyl-CoA + Malonyl-CoA <=> Very-long-chain 3-oxoacyl-CoA + CO2 + CoA (R10825, EC 2.3.1.199). Catalysed by elongation of very long chain fatty acids protein 6: 104964850; elongation of very long chain fatty acids protein 5: elovl5 (104948422); elongation of very long chain fatty acids protein 4: elovl4 (104949334), 104954092, 104959623, 104965520; elongation of very long chain fatty acids protein 7: elovl7a (104942897).
  Malonyl-CoA <=> Dodecanoyl-[acyl-carrier protein]. Malonyl-CoA + Acetyl-CoA <=> Dodecanoyl-[acyl-carrier protein] (R11671). Catalysed by [acyl-carrier-protein] S-malonyltransferase: mcat.
  4-Hydroxybenzoate + all-trans-Nonaprenyl diphosphate <=> 3-Nonaprenyl-4-hydroxybenzoate. all-trans-Nonaprenyl diphosphate + 4-Hydroxybenzoate <=> Diphosphate + 3-Nonaprenyl-4-hydroxybenzoate (R07273, EC 2.5.1.39). Catalysed by 4-hydroxybenzoate polyprenyltransferase: coq2.
  (9Z,12Z,15Z)-Octadecatrienoic acid <=> Stearidonic acid. (9Z,12Z,15Z)-Octadecatrienoic acid + Reduced acceptor + Oxygen <=> Stearidonic acid + Acceptor + 2 H2O (R07861, EC 1.14.19.-). Catalysed by acyl-CoA 6-desaturase (Delta-6 desaturase): fads2 (104956187).
  L-Aspartate <=> Oxaloacetate. L-Aspartate + 2-Oxoglutarate <=> Oxaloacetate + L-Glutamate (R00355, EC 2.6.1.1). Catalysed by aspartate aminotransferase, cytoplasmic: got1, got1l1; aspartate aminotransferase, mitochondrial: 104955437.
  Pyruvate <=> Phosphoenolpyruvate. ATP + Pyruvate <=> ADP + Phosphoenolpyruvate (R00200, EC 2.7.1.40). Catalysed by pyruvate kinase: pkmb (104942654), 104960504, pklr (104962427), 104962853.
  Pyruvate <=> Acetyl-CoA. Pyruvate + CoA + NAD+ <=> Acetyl-CoA + CO2 + NADH + H+ (R00209, EC 1.2.1.104). Catalysed by pyruvate dehydrogenase E1 component subunit alpha: 104960622, pdha1a (104965989); pyruvate dehydrogenase E1 component subunit beta: pdhb (104959124); pyruvate dehydrogenase E2 component (dihydrolipoyllysine-residue acetyltransferase): 104948761.
  Oxaloacetate <=> Phosphoenolpyruvate. GTP + Oxaloacetate <=> GDP + Phosphoenolpyruvate + CO2 (R00431, EC 4.1.1.32). Catalysed by phosphoenolpyruvate carboxykinase (GTP): pck2 (104953087), pck1 (104966239).
  Oxaloacetate <=> Phosphoenolpyruvate. ITP + Oxaloacetate <=> IDP + Phosphoenolpyruvate + CO2 (R00726, EC 4.1.1.32). Catalysed by phosphoenolpyruvate carboxykinase (GTP): pck2, pck1.
  Sinapyl alcohol <=> Syringyl lignin (R03919, EC 1.11.1.7). Catalysed by peroxiredoxin 6: 104954109, prdx6 (104967901).
  Dopamine <=> 3,4-Dihydroxyphenylacetaldehyde. Dopamine + H2O + Oxygen <=> 3,4-Dihydroxyphenylacetaldehyde + Ammonia + Hydrogen peroxide (R04300, EC 1.4.3.21, 1.4.3.4). Catalysed by monoamine oxidase: 104941588, 104948919; primary-amine oxidase: aoc2 (104965635).
  L-Tyrosine <=> 3-(4-Hydroxyphenyl)pyruvate. L-Tyrosine + H2O + Oxygen <=> 3-(4-Hydroxyphenyl)pyruvate + Ammonia + Hydrogen peroxide (R00729, EC 1.4.3.2). Catalysed by L-amino-acid oxidase: 104942625.
  L-Tyrosine <=> 3,4-Dihydroxy-L-phenylalanine. L-Tyrosine + Oxygen <=> 3,4-Dihydroxy-L-phenylalanine + H2O (R00731, EC 1.14.18.1). Catalysed by tyrosinase: tyr (104963013).
  L-Tyrosine <=> 3-(4-Hydroxyphenyl)pyruvate. L-Tyrosine + 2-Oxoglutarate <=> 3-(4-Hydroxyphenyl)pyruvate + L-Glutamate (R00734, EC 2.6.1.1, 2.6.1.5). Catalysed by tyrosine aminotransferase: 104943972, tat; aspartate aminotransferase, cytoplasmic: got1, got1l1; aspartate aminotransferase, mitochondrial: 104955437.
  Tyramine <=> Dopamine. Tyramine + Oxygen + NADH + H+ <=> Dopamine + NAD+ + H2O (R02383, EC 1.14.18.1). Catalysed by tyrosinase: tyr.
  L-Tyrosine <=> 3,4-Dihydroxy-L-phenylalanine. L-Tyrosine + Tetrahydrobiopterin + Oxygen <=> 3,4-Dihydroxy-L-phenylalanine + 4a-Hydroxytetrahydrobiopterin (R07212, EC 1.14.16.2). Catalysed by tyrosine 3-monooxygenase: th2 (104945813), th (104966229).
  Coniferyl alcohol <=> Guaiacyl lignin (R02596, EC 1.11.1.7). Catalysed by peroxiredoxin 6: 104954109, prdx6.
  4-Coumaryl alcohol <=> p-Hydroxyphenyl lignin (R04007, EC 1.11.1.7). Catalysed by peroxiredoxin 6: 104954109, prdx6.
  Dimethylallyl diphosphate <=> tRNA containing 6-isopentenyladenosine. Dimethylallyl diphosphate + tRNA adenine <=> Diphosphate + tRNA containing 6-isopentenyladenosine (R01122, EC 2.5.1.75). Catalysed by tRNA dimethylallyltransferase: 104964632.
  Menaquinol <=> 2,3-Epoxymenaquinone. 2,3-Epoxymenaquinone + Gla protein + H2O <=> Menaquinol + Gla protein precursor + CO2 + Oxygen (R09991, EC 4.1.1.90). Catalysed by vitamin K-dependent gamma-carboxylase: ggcx (104944448).
  Menaquinone <=> 2,3-Epoxymenaquinone. 2,3-Epoxymenaquinone + Dithiothreitol <=> Menaquinone + Oxidized dithiothreitol + H2O (R09992, EC 1.17.4.4). Catalysed by vitamin-K-epoxide reductase (warfarin-sensitive): vkorc1l1 (104956341), vkorc1 (104967444).
  Phylloquinone <=> Vitamin K1 epoxide. Phylloquinone + Oxidized dithiothreitol + H2O <=> Vitamin K1 epoxide + Dithiothreitol (R03511, EC 1.17.4.4). Catalysed by vitamin-K-epoxide reductase (warfarin-sensitive): vkorc1l1, vkorc1.
  Phylloquinol <=> Vitamin K1 epoxide. Gla protein + Vitamin K1 epoxide + H2O <=> Gla protein precursor + Phylloquinol + CO2 + Oxygen (R05144, EC 4.1.1.90). Catalysed by vitamin K-dependent gamma-carboxylase: ggcx.
  L-Histidine <=> Histamine. L-Histidine <=> Histamine + CO2 (R01167, EC 4.1.1.22). Catalysed by histidine decarboxylase: hdc (104953029).
  2-Oxoglutarate <=> Succinyl-CoA. 2-Oxoglutarate + CoA + NAD+ <=> Succinyl-CoA + CO2 + NADH + H+ (R08549, EC 1.2.1.105). Catalysed by 2-oxoglutarate dehydrogenase E1 component: ogdhb (104948021), 104959998, ogdhl (104960694); 2-oxoglutarate dehydrogenase E2 component (dihydrolipoamide succinyltransferase): dlst (104963636), 104964429.
  Uroporphyrinogen I <=> Coproporphyrinogen I. Uroporphyrinogen I <=> Coproporphyrinogen I + 4 CO2 (R04972, EC 4.1.1.37). Catalysed by uroporphyrinogen decarboxylase: urod.
  Coproporphyrinogen III <=> Coproporphyrin III. Coproporphyrinogen III + 3 Oxygen <=> Coproporphyrin III + 3 Hydrogen peroxide (R04178, EC 1.3.3.15). Catalysed by protoporphyrinogen/coproporphyrinogen III oxidase: ppox.
  Heme <=> Biliverdin. Heme + 3 [Reduced NADPH---hemoprotein reductase] + 3 Oxygen <=> Biliverdin + CO + Fe2+ + 3 [Oxidized NADPH---hemoprotein reductase] + 3 H2O (R00311, EC 1.14.14.18). Catalysed by heme oxygenase 1: hmox1a (104950512); heme oxygenase 2: hmox2 (104960161), hmox2a (104965605).
  Heme <=> Heme O. Heme + H2O + trans,trans-Farnesyl diphosphate <=> Heme O + Diphosphate (R07411, EC 2.5.1.141). Catalysed by heme o synthase: cox10 (104945052).
  Heme O <=> Heme A. Heme O + H2O + 2 Acceptor <=> Heme A + 2 Reduced acceptor (R07412, EC 1.17.99.9). Catalysed by heme a synthase: cox15 (104955150).
  3-Phospho-D-glycerate <=> 3-Phospho-D-glyceroyl phosphate. ATP + 3-Phospho-D-glycerate <=> ADP + 3-Phospho-D-glyceroyl phosphate (R01512, EC 2.7.2.3). Catalysed by phosphoglycerate kinase: pgk1 (104966291).
  3-Phospho-D-glycerate <=> 3-Phosphonooxypyruvate. 3-Phospho-D-glycerate + NAD+ <=> 3-Phosphonooxypyruvate + NADH + H+ (R01513, EC 1.1.1.95). Catalysed by D-3-phosphoglycerate dehydrogenase / 2-oxoglutarate reductase: phgdh (104948281).
  L-Serine <=> Pyruvate. L-Serine <=> Pyruvate + Ammonia (R00220, EC 4.3.1.17, 4.3.1.19). Catalysed by threonine dehydratase: 104954364; L-serine/L-threonine ammonia-lyase: sdsl (104955561), sds (104961746).
  L-Serine <=> O-Phospho-L-serine. O-Phospho-L-serine + H2O <=> L-Serine + Orthophosphate (R00582, EC 3.1.3.3). Catalysed by phosphoserine phosphatase: 104967206.
  O-Phospho-L-serine <=> 3-Phosphonooxypyruvate. O-Phospho-L-serine + 2-Oxoglutarate <=> 3-Phosphonooxypyruvate + L-Glutamate (R04173, EC 2.6.1.52). Catalysed by phosphoserine aminotransferase: psat1 (104958508).
  L-Serine <=> L-Cysteine. L-Serine + Hydrogen sulfide <=> L-Cysteine + H2O (R00891, EC 4.2.1.22). Catalysed by cystathionine beta-synthase: 104954634, 104960274.
  L-Serine <=> L-Cystathionine. L-Serine + L-Homocysteine <=> L-Cystathionine + H2O (R01290, EC 4.2.1.22). Catalysed by cystathionine beta-synthase: 104954634, 104960274.
  L-Cystathionine <=> L-Cysteine. L-Cystathionine + H2O <=> L-Cysteine + Ammonia + 2-Oxobutanoate (R01001, EC 4.4.1.1). Catalysed by cystathionine gamma-lyase: cth (104941401).
  L-Cystathionine <=> L-Homocysteine. L-Cystathionine + H2O <=> L-Homocysteine + Ammonia + Pyruvate (R01286, EC 4.4.1.13). Catalysed by kynurenine---oxoglutarate transaminase / cysteine-S-conjugate beta-lyase / glutamine---phenylpyruvate transaminase: kyat1 (104946129), ccbl2 (104955761).
  L-Homocysteine <=> L-Methionine. 5-Methyltetrahydrofolate + L-Homocysteine <=> Tetrahydrofolate + L-Methionine (R00946, EC 2.1.1.13). Catalysed by 5-methyltetrahydrofolate--homocysteine methyltransferase: 104948022.
  2-Oxo-5-methylthiopentanoic acid <=> Homomethionine. 2-Oxo-5-methylthiopentanoic acid + L-Amino acid <=> Homomethionine + 2-Oxo acid (R08622, EC 2.6.1.-). Catalysed by branched-chain amino acid aminotransferase: bcat2.
  L-Homocysteine <=> L-Methionine. Betaine + L-Homocysteine <=> N,N-Dimethylglycine + L-Methionine (R02821, EC 2.1.1.5). Catalysed by betaine-homocysteine S-methyltransferase: 104943386, 104943387, 104948669, 104948670, 104966862.
  D-Glycerate <=> 2-Phospho-D-glycerate. D-Glycerate + ATP <=> 2-Phospho-D-glycerate + ADP (R08572, EC 2.7.1.165). Catalysed by glycerate 2-kinase: glyctk (104951544).
  2-Phospho-D-glycerate <=> Phosphoenolpyruvate. 2-Phospho-D-glycerate <=> Phosphoenolpyruvate + H2O (R00658, EC 4.2.1.11). Catalysed by enolase 1/2/3: 104941869, 104946095, eno1a (104965722); enolase 4: eno4 (104956621).
  2-Phospho-D-glycerate <=> 3-Phospho-D-glycerate (R01518, EC 5.4.2.11). Catalysed by 2,3-bisphosphoglycerate-dependent phosphoglycerate mutase: pgam1b (104945324), pgam2 (104945373), 104962629; bisphosphoglycerate/phosphoglycerate mutase: bpgm (104946798).
  Ammonia <=> L-Glutamine. L-Glutamine + H2O <=> L-Glutamate + Ammonia (R00256, EC 3.5.1.2). Catalysed by glutaminase: 104942574, 104949637, gls (104952007), gls2b (104964278).
  L-Proline <=> (S)-1-Pyrroline-5-carboxylate. L-Proline + NAD+ <=> (S)-1-Pyrroline-5-carboxylate + NADH + H+ (R01248, EC 1.5.1.2). Catalysed by pyrroline-5-carboxylate reductase: pycr3 (104953091).
  L-Proline <=> (S)-1-Pyrroline-5-carboxylate. L-Proline + NADP+ <=> (S)-1-Pyrroline-5-carboxylate + NADPH + H+ (R01251, EC 1.5.1.2). Catalysed by pyrroline-5-carboxylate reductase: pycr3.
  L-Proline <=> (S)-1-Pyrroline-5-carboxylate. L-Proline + Quinone <=> (S)-1-Pyrroline-5-carboxylate + Hydroquinone (R01253, EC 1.5.5.2). Catalysed by proline dehydrogenase: 104958910.
  ATP + Glycerol <=> ADP + sn-Glycerol 3-phosphate (R00847, EC 2.7.1.30). Catalysed by glycerol kinase: 104952022, gk (104961473).
  ADP <=> ATP. ATP + H2O <=> ADP + Orthophosphate (R00086, EC 3.6.1.15, 3.6.1.5). Catalysed by apyrase: entpd1 (104941388), entpd3 (104952129); nucleoside-triphosphatase: ntpcr (104961233).
